S1SBMLmodel (Benjamin-Reyes-S/Microbiome_Knowledge_Graph_Use_Cases): Boundary conditions - nonessential amino acids
Organism: Homo sapiens
11 reactions and 10 genes.

reaction | equation | compartment | EC | gene rule | PMID
ARGtiDF L-arginine transport via diffusion (extracellular to cytosol) | L-Arginine [external] <-> L-Arginine [cytosol] | several | - | - | -
ASPte L-aspartate transport | L-Aspartate [cytosol] <-> L-Aspartate [external] | several | - | - | -
CYStec L-cysteine transport via diffusion (extracellular to cytosol) | L-Cysteine [external] <-> L-Cysteine [cytosol] | several | 2.6.1.1 | GOT2 | -
GLUt MitoCore L-glutamate transport | L-Glutamate [cytosol] -> L-Glutamate [external] | several | - | - | -
r2525 L glutamine transport | L-Glutamine [cytosol] -> L-Glutamine [external] | several | - | - | -
GLYt2r glycine reversible transport via proton symport | H [external] + Glycine [external] <-> H [cytosol] + Glycine [cytosol] | several | - | (SLC7A8 and SLC3A2) or SLC7A5 or SLC36A1 or SLC7A10 or SLC43A1 or SLC6A18 | -
PROt2r L-proline reversible transport via proton symport | H [external] + L-Proline [external] <-> H [cytosol] + L-Proline [cytosol] | several | - | SLC7A8 or SLC36A1 or SLC43A1 or SLC7A7 | -
r2526 L-serine transport | L-Serine [external] <-> L-Serine [cytosol] | several | - | (SLC7A8 and SLC3A2) or SLC7A5 or SLC36A1 or SLC7A10 or SLC43A1 or SLC7A7 | -
TYRt L-tyrosine transport | L-Tyrosine [external] <-> L-Tyrosine [cytosol] | several | - | (SLC7A8 and SLC3A2) or SLC7A5 or SLC16A10 or SLC36A1 or SLC43A1 or SLC7A7 | -
r2532 L-asparagine transport | L-Asparagine [external] <-> L-Asparagine [cytosol] | several | - | (SLC7A8 and SLC3A2) or SLC7A5 or SLC36A1 or SLC43A1 or SLC7A7 | -
ALAt2r L-alanine reversible transport via proton symport | H [external] + L-Alanine [external] <-> H [cytosol] + L-Alanine [cytosol] | several | - | (SLC7A8 and SLC3A2) or SLC7A5 or SLC36A1 or SLC7A10 or SLC7A7 | -

Genes: GOT2, SLC7A8, SLC3A2, SLC7A5, SLC36A1, SLC7A10, SLC43A1, SLC6A18, SLC7A7, SLC16A10